# Riboflavin metabolism - Campylobacter jejuni subsp. jejuni 00-2426
KEGG pathway cjej00740
Organism: Campylobacter jejuni subsp. jejuni 00-2426 (Prokaryotes > Bacteria > Campylobacterota > Campylobacter)
The steps and any description are KEGG's general ones. This genome's genes are matched to them by orthology.
Class: Metabolism > Metabolism of cofactors and vitamins

[Riboflavin biosynthesis, plants and bacteria, GTP => riboflavin/FMN/FAD (module M00125, partly present)]
1. GTP => 2,5-Diamino-6-(5-phospho-D-ribosylamino)pyrimidin-4(3H)-one. GTP + 4 H2O <=> Formate + 2,5-Diamino-6-(5-phospho-D-ribosylamino)pyrimidin-4(3H)-one + 2 Orthophosphate (R00425, EC 3.5.4.25). Catalysed by GTP cyclohydrolase II: N564_00962; 3,4-dihydroxy 2-butanone 4-phosphate synthase / GTP cyclohydrolase II: N564_00560.
2. 2,5-Diamino-6-(5-phospho-D-ribosylamino)pyrimidin-4(3H)-one => 5-Amino-6-(5'-phosphoribosylamino)uracil. 2,5-Diamino-6-(5-phospho-D-ribosylamino)pyrimidin-4(3H)-one + H2O <=> 5-Amino-6-(5'-phosphoribosylamino)uracil + Ammonia (R03459, EC 3.5.4.26). Catalysed by diaminohydroxyphosphoribosylaminopyrimidine deaminase / 5-amino-6-(5-phosphoribosylamino)uracil reductase: N564_01613.
3. 5-Amino-6-(5'-phosphoribosylamino)uracil => 5-Amino-6-(5'-phospho-D-ribitylamino)uracil. 5-Amino-6-(5'-phospho-D-ribitylamino)uracil + NADP+ <=> 5-Amino-6-(5'-phosphoribosylamino)uracil + NADPH + H+ (R03458, EC 1.1.1.193). Catalysed by diaminohydroxyphosphoribosylaminopyrimidine deaminase / 5-amino-6-(5-phosphoribosylamino)uracil reductase: N564_01613.
4. 5-Amino-6-(5'-phospho-D-ribitylamino)uracil => 5-Amino-6-(1-D-ribitylamino)uracil. Reaction R07280. No gene is listed for this step.
5. New starting compound: D-Ribulose 5-phosphate => L-3,4-Dihydroxybutan-2-one 4-phosphate. D-Ribulose 5-phosphate <=> L-3,4-Dihydroxybutan-2-one 4-phosphate + Formate (R07281, EC 4.1.99.12). Catalysed by 3,4-dihydroxy 2-butanone 4-phosphate synthase / GTP cyclohydrolase II: N564_00560.
6. 5-Amino-6-(1-D-ribitylamino)uracil + L-3,4-Dihydroxybutan-2-one 4-phosphate => 6,7-Dimethyl-8-(D-ribityl)lumazine. 5-Amino-6-(1-D-ribitylamino)uracil + L-3,4-Dihydroxybutan-2-one 4-phosphate <=> 6,7-Dimethyl-8-(D-ribityl)lumazine + 2 H2O + Orthophosphate (R04457, EC 2.5.1.78). Catalysed by 6,7-dimethyl-8-ribityllumazine synthase: ribH (N564_00366).
7. 6,7-Dimethyl-8-(D-ribityl)lumazine => Riboflavin. 2 6,7-Dimethyl-8-(D-ribityl)lumazine <=> Riboflavin + 5-Amino-6-(1-D-ribitylamino)uracil (R00066, EC 2.5.1.9). Catalysed by riboflavin synthase: N564_01180.
8. Riboflavin => FMN. ATP + Riboflavin <=> ADP + FMN (R00549, EC 2.7.1.26). Catalysed by riboflavin kinase / FMN adenylyltransferase: N564_00577.
9. FMN => FAD. ATP + FMN <=> Diphosphate + FAD (R00161, EC 2.7.7.2). Catalysed by riboflavin kinase / FMN adenylyltransferase: N564_00577.

[Further reactions]
* Dimethylallyl phosphate + Reduced FMN => Prenylated FMNH2. Dimethylallyl phosphate + Reduced FMN <=> Prenylated FMNH2 + Orthophosphate (R11225, EC 2.5.1.129). Catalysed by flavin prenyltransferase: N564_00747.
